One subsystem of 84521.0 (lanl/friendlyNets), a genome-scale metabolic model of Dolosicoccus paucivorans: 9 reactions and 5 genes.
The model file names no subsystems; reactions are grouped by the subsystem or pathway that their identifiers have in BiGG, VMH, KEGG or MetaCyc, so a group may be only a fragment of its pathway.

1. 2-amino-4-hydroxy-6-hydroxymethyl-7,8-dihydropteridine-diphosphate:4-aminobenzoate 2-amino-4-hydroxydihydropteridine-6-methenyltransferase, EC 2.5.1.15
   ABEE + 2-Amino-4-hydroxy-6-hydroxymethyl-7-8-dihydropteridinediphosphate → PPi + H+ + Dihydropteroate  (cytosol)
   Genes: WP_092086044.1

2. 2-amino-4-hydroxy-6-hydroxymethyl-7,8-dihydropteridine:4-aminobenzoate 2-amino-4-hydroxydihydropteridine-6-methenyltransferase, EC 2.5.1.15
   ABEE + 6-hydroxymethyl dihydropterin ⇌ H2O + Dihydropteroate  (cytosol)
   Genes: WP_092086044.1

3. 7,8-dihydropteroate:L-glutamate ligase (ADP-forming), EC 6.3.2.12, 6.3.2.17
   ATP + L-Glutamate + Dihydropteroate → ADP + Phosphate + H+ + Dihydrofolate  (cytosol)
   Genes: (WP_102227908.1 or WP_102227302.1) and (WP_102227908.1 or WP_102227302.1)

4. 2-amino-4-hydroxy-6-(D-erythro-1,2,3-trihydroxypropyl)-7,8-dihydropteridine glycolaldehyde-lyase, EC 4.1.2.25
   Dihydroneopterin ⇌ Glycolaldehyde + 6-hydroxymethyl dihydropterin  (cytosol)
   Genes: WP_102227673.1

5. GTP 8,9-hydrolase, EC 3.5.4.16
   H2O + GTP → Formamidopyrimidine nucleoside triphosphate  (cytosol)
   Genes: WP_102227674.1

6. formamidopyrimidine nucleoside triphosphate amidohydrolase, EC 3.5.4.16
   Formamidopyrimidine nucleoside triphosphate + H2O ⇌ Formate + 2,5-Diaminopyrimidine nucleoside triphosphate + H+  (cytosol)
   Genes: WP_102227674.1

7. 2,5-Diaminopyrimidine nucleoside triphosphate mutase, EC 3.5.4.16
   2,5-Diaminopyrimidine nucleoside triphosphate ⇌ 2,5-Diamino-6-(5'-triphosphoryl-3',4'-trihydroxy-2'-oxopentyl)- amino-4-oxopyrimidine  (cytosol)
   Genes: WP_102227674.1

8. 2-Amino-4-hydroxy-6-(erythro-1,2,3-trihydroxypropyl) dihydropteridine triphosphate hydrolase, EC 3.5.4.16
   2,5-Diamino-6-(5'-triphosphoryl-3',4'-trihydroxy-2'-oxopentyl)- amino-4-oxopyrimidine → 7,8-Dihydroneopterin 3'-triphosphate + H2O  (cytosol)
   Genes: WP_102227674.1

9. Tetrahydrofolate:L-glutamate gamma-ligase (ADP-forming), EC 6.3.2.17
   ATP + L-Glutamate + Tetrahydrofolate → THF-L-glutamate + ADP + Phosphate + H+  (cytosol)
   Genes: WP_102227908.1 or WP_102227302.1

Subsystem: Folate biosynthesis